700097 (SBRG/Pseudomonas_putida_GEMs): Selenoamino acid metabolism
Organism: an organism or community that the file does not name
5 reactions and 5 genes.
The model file names no subsystems; reactions are grouped by the subsystem or pathway that their identifiers have in BiGG, VMH, KEGG or MetaCyc, so a group may be only a fragment of its pathway.

1. selenate adenylyltransferase (SELADT), EC 2.7.7.4
   ATP + H+ + Selenate => Adenylylselenate + Diphosphate  (cytosol)
   Genes: PP_1303 and PP_1304
   MetaNetX MNXR104310

2. adenylyl selenate kinase (ADSELK), EC 2.7.1.25
   Adenylylselenate + ATP => 3'-Phosphoadenylylselenate + ADP + H+  (cytosol)
   Genes: PP_1303 and PP_1304
   MetaNetX MNXR95491

3. selenomethionine adenosyltransferase (SELMETAT), EC 2.5.1.6
   ATP + H2O + Selenomethionine => Phosphate + Diphosphate + Se-Adenosylselenomethionine  (cytosol)
   Genes: PP_4967

4. Selenophosphate synthase (SELNPS), EC 2.7.9.3
   ATP + H2O + Selenide => AMP + Phosphate + Selenophosphate  (cytosol)
   Genes: selD [PP_0823]

5. Selenide, water dikinase (SLDK), EC 2.7.9.3
   ATP + H2O + Selenide => AMP + 2 H+ + Phosphate + Selenophosphate  (mitochondrion)
   Genes: 12633_00881
   Rhea http://identifiers.org/rhea/18737, http://identifiers.org/rhea/18738

Genes: PP_1303, PP_1304, PP_4967, selD, 12633_00881